Nucleotide interconversion in Bifidobacterium longum subsp longum 44B
Subsystem of AGORA2 Bifidobacterium longum subsp longum 44B, a genome-scale metabolic model of Bifidobacterium longum subsp longum 44B, version 2.01. It holds 55 reactions and 46 genes.

1. 2,3-Cyclic UMP 3-nucleotidohydrolase (23PDE2), EC 3.1.4.16
   2,3-cyclic UMP(1-) + H2O → 3-UMP(2-) + H+  (cytosol)
   Genes: HMPREF1312_RS0111015
   MetaNetX MNXR34

2. 2,3-Cyclic CMP 3-nucleotidohydrolase (23PDE4), EC 3.1.4.16
   2,3-Cyclic CMP + H2O → 3-cmp + H+  (cytosol)
   Genes: HMPREF1312_RS0111015
   MetaNetX MNXR35

3. 2,3-Cyclic AMP 3-nucleotidohydrolase (23PDE7), EC 3.1.4.16
   2,3-Cyclic AMP + H2O → 3-AMP(2-) + H+  (cytosol)
   Genes: HMPREF1312_RS0111015
   MetaNetX MNXR36

4. 2,3-Cyclic GMP 3-nucleotidohydrolase (23PDE9), EC 3.1.4.16
   2,3-Cyclic GMP + H2O → 3-GMP + H+  (cytosol)
   Genes: HMPREF1312_RS0111015
   MetaNetX MNXR37

5. Adenylate Kinase (ADK1), EC 2.7.4.3
   AMP + ATP ⇌ 2 ADP  (cytosol)
   Genes: 1161743.3.1031_17.peg
   Rhea 12976; KEGG R00127; MetaNetX MNXR95450

6. adenylate kinase (dTTP) (ADK10)
   AMP + dTTP ⇌ ADP + dTDP  (cytosol)
   Genes: 1161743.3.1031_17.peg

7. Adentylate Kinase (GTP) (ADK3), EC 2.7.4.10, 2.7.4.4
   AMP + GTP ⇌ ADP + GDP  (cytosol)
   Genes: 1161743.3.1031_17.peg
   MetaNetX MNXR95452

8. Adenylate Cyclase (ADNCYC), EC 4.6.1.1
   ATP → 3,5-cyclic AMP(1-) + Diphosphate  (cytosol)
   Genes: (HMPREF1312_RS09120 or HMPREF1312_RS09650 or WP_007054770.1) or (WP_007054770.1 or HMPREF1312_RS09650 or HMPREF1312_RS09120)
   Rhea 15392; KEGG R00089; MetaNetX MNXR95444

9. ADPribose Diphosphatase (ADPRDP), EC 3.6.1.13
   ADPribose + H2O → AMP + 2 H+ + alpha-D-Ribose 5-phosphate  (cytosol)
   Genes: WP_007052600.1 or HMPREF1312_RS01510 or HMPREF1312_RS04915 or WP_007057255.1 or HMPREF1312_RS01535 or WP_007051922.1 or WP_007056551.1 or WP_007056273.1 or HMPREF1312_RS04300
   MetaNetX MNXR95480

10. Adenylosuccinate Synthase (ADSS), EC 6.3.4.4
   L-aspartate + GTP + IMP → N6-(1,2-Dicarboxyethyl)-AMP + GDP + 2 H+ + phosphate  (cytosol)
   Genes: 1161743.3.247.peg
   Rhea 15756; KEGG R01135; MetaNetX MNXR95495

11. 3, 5-Bisphosphate Nucleotidase (BPNT), EC 3.1.3.7, 3.1.3.97
   H2O + adenosine 3,5-bismonophosphate(4-) → AMP + phosphate  (cytosol)
   Rhea 10043; KEGG R00188; MetaNetX MNXR96321

12. ITPcytidine 5-phosphotransferase (CYTDK3), EC 2.7.4.14
   Cytidine + ITP(3-) → CMP + H+ + IDP(3-)  (cytosol)
   Genes: HMPREF1312_RS06780
   MetaNetX MNXR73711

13. Cytidylate Kinase (CMP) (CYTK1), EC 2.7.4.14, 2.7.4.25
   ATP + CMP ⇌ ADP + CDP  (cytosol)
   Genes: HMPREF1312_RS06780
   Rhea 11603; KEGG R00512; MetaNetX MNXR97047

14. adenylate kinase (CTP) (ADK5)
   AMP + CTP ⇌ ADP + CDP  (cytosol)
   Genes: 1161743.3.1031_17.peg

15. Ribonucleoside-Diphosphate Reductase (CDP) (RNDR3), EC 1.17.4.1
   CDP + Reduced thioredoxin → dCDP + H2O + Oxidized thioredoxin  (cytosol)
   Genes: HMPREF1312_RS08730 and HMPREF1312_RS08725 and HMPREF1312_RS08720
   KEGG R02024; MetaNetX MNXR104064

16. adenylate kinase (dCTP) (ADK8)
   AMP + dCTP ⇌ ADP + dCDP  (cytosol)
   Genes: 1161743.3.1031_17.peg

17. Cytidylate Kinase (dCMP) (CYTK2), EC 2.7.4.13, 2.7.4.14, 2.7.4.25
   ATP + dCMP ⇌ ADP + dCDP  (cytosol)
   Genes: HMPREF1312_RS06780
   Rhea 25097; KEGG R01665; MetaNetX MNXR97053

18. Deoxyguanylate Kinase (dGMP:ATP) (DGK1), EC 2.7.4.12, 2.7.4.13, 2.7.4.8
   ATP + dGMP ⇌ ADP + dGDP  (cytosol)
   Genes: (HMPREF1312_RS03135 or WP_007053267.1) or (HMPREF1312_RS03135 or WP_007053267.1)
   Rhea 12700; KEGG R02090; MetaNetX MNXR97320

19. adenylate kinase (dGTP) (ADK9)
   AMP + dGTP ⇌ ADP + dGDP  (cytosol)
   Genes: 1161743.3.1031_17.peg

20. IMP Dehydrogenase (IMPD), EC 1.1.1.205
   H2O + IMP + NAD+ → H+ + NADH + Xanthosine 5-phosphate  (cytosol)
   Genes: 1161743.3.803_20.peg or 1161743.3.804_19.peg
   Rhea 11711; KEGG R01130; MetaNetX MNXR100830

21. GMP Synthase (GMPS2), EC 6.3.5.2
   ATP + L-glutamine + H2O + Xanthosine 5-phosphate → AMP + L-glutamate + GMP + 2 H+ + Diphosphate  (cytosol)
   Genes: 1161743.3.2133_17.peg
   Rhea 11683; KEGG R01231; MetaNetX MNXR100384

22. Guanylate Kinase (GMP:ATP) (GK1), EC 2.7.4.8
   ATP + GMP ⇌ ADP + GDP  (cytosol)
   Genes: (HMPREF1312_RS03135 or WP_007053267.1) or (HMPREF1312_RS03135 or WP_007053267.1)
   Rhea 20783; KEGG R00332; MetaNetX MNXR100144

23. guanylate kinase (GMPdATP) (GK2), EC 2.7.4.8
   dATP + GMP ⇌ dADP + GDP  (cytosol)
   Genes: HMPREF1312_RS03135 or WP_007053267.1
   MetaNetX MNXR69139

24. adenylate kinase (dATP) (ADK7)
   AMP + dATP ⇌ ADP + dADP  (cytosol)
   Genes: 1161743.3.1031_17.peg

25. ATP:AMP Phosphotransferase Ec:2.7.4.11 (r0345)
   ATP + dAMP(2-) ⇌ ADP + dADP  (cytosol)
   Genes: HMPREF1312_RS05460 or WP_007053046.1
   MetaNetX MNXR68634

26. 5-Nucleotidase (GMP) (NTD9), EC 3.1.3.5
   GMP + H2O → Guanosine + phosphate  (cytosol)
   Genes: HMPREF1312_RS0111015 or HMPREF1312_RS02865
   Rhea 27717; KEGG R01227; MetaNetX MNXR100381

27. Guanosine ribohydrolase (GNNUC), EC 3.2.2.1
   Guanosine + H2O → Guanine + D-ribose  (cytosol)
   Genes: HMPREF1312_RS00395 or HMPREF1312_RS09660 or HMPREF1312_RS03300
   MetaNetX MNXR69180

28. Guanosine Aminohydrolase (r1384), EC 3.5.4.15
   Guanosine + H2O + H+ ⇌ Ammonium + xanthosine  (cytosol)
   Genes: HMPREF1312_RS01050 or WP_007052762.1
   KEGG R02145; MetaNetX MNXR105466

29. Xanthosine hydrolase (XTSNH), EC 3.2.2.8
   H2O + xanthosine → D-ribose + Xanthine  (cytosol)
   Genes: HMPREF1312_RS09660 or HMPREF1312_RS00395 or HMPREF1312_RS03300
   MetaNetX MNXR70077

30. 5-Nucleotidase (XMP) (NTD10), EC 3.1.3.5
   H2O + Xanthosine 5-phosphate → phosphate + xanthosine  (cytosol)
   Genes: HMPREF1312_RS02865 or HMPREF1312_RS0111015
   Rhea 28533; KEGG R02719; MetaNetX MNXR102029

31. Inosine hydrolase (INSH), EC 3.2.2.8
   H2O + Inosine → Hypoxanthine + D-ribose  (cytosol)
   Genes: HMPREF1312_RS03300 or HMPREF1312_RS00395 or HMPREF1312_RS09660
   MetaNetX MNXR69281

32. ATP:nucleoside-phosphate phosphotransferase (NPPH)
   ATP + Nucleoside phosphate ⇌ ADP + Nucleoside diphosphate  (cytosol)
   Genes: HMPREF1312_RS03135 or WP_007053267.1

33. 5-Nucleotidase (dAMP) (NTD6), EC 3.1.3.5, 3.1.3.89
   dAMP(2-) + H2O → 2-deoxyadenosine + phosphate  (cytosol)
   Genes: HMPREF1312_RS02865 or HMPREF1312_RS0111015
   Rhea 29374; KEGG R02088; MetaNetX MNXR102036

34. 5-Nucleotidase (AMP) (NTD7), EC 3.1.3.5
   AMP + H2O → Adenosine + phosphate  (cytosol)
   Genes: HMPREF1312_RS02865 or HMPREF1312_RS0111015
   Rhea 29378; KEGG R00183; MetaNetX MNXR102037

35. Adenosine Kinase (ADNK1), EC 2.7.1.20, 2.7.1.74
   Adenosine + ATP → ADP + AMP + H+  (cytosol)
   Genes: HMPREF1312_RS01555 or WP_007055464.1
   Rhea 20827; KEGG R00185; MetaNetX MNXR95456

36. 5-Nucleotidase (dGMP) (NTD8), EC 3.1.3.5, 3.1.3.89
   dGMP + H2O → Deoxyguanosine + phosphate  (cytosol)
   Genes: HMPREF1312_RS0111015 or HMPREF1312_RS02865
   Rhea 29382; KEGG R01968; MetaNetX MNXR102038

37. Ribonucleoside-Diphosphate Reductase (ADP) (RNDR1), EC 1.17.4.1
   ADP + Reduced thioredoxin → dADP + H2O + Oxidized thioredoxin  (cytosol)
   Genes: HMPREF1312_RS08730 and HMPREF1312_RS08720 and HMPREF1312_RS08725
   KEGG R02017; MetaNetX MNXR104060

38. Ribonucleoside-Diphosphate Reductase (GDP) (RNDR2), EC 1.17.4.1
   GDP + Reduced thioredoxin → dGDP + H2O + Oxidized thioredoxin  (cytosol)
   Genes: HMPREF1312_RS08730 and HMPREF1312_RS08720 and HMPREF1312_RS08725
   KEGG R02019; MetaNetX MNXR104062

39. Ribonucleoside-Diphosphate Reductase (UDP) (RNDR4), EC 1.17.4.1
   Reduced thioredoxin + UDP → dUDP + H2O + Oxidized thioredoxin  (cytosol)
   Genes: HMPREF1312_RS08720 and HMPREF1312_RS08725 and HMPREF1312_RS08730
   KEGG R02018; MetaNetX MNXR104066

40. adenylate kinase (dUTP) (ADK11)
   AMP + dUTP ⇌ ADP + dUDP  (cytosol)
   Genes: 1161743.3.1031_17.peg

41. ATP:dUMP Phosphotransferase (URIDK3), EC 3.2.1.18
   ATP + dUMP ⇌ ADP + dUDP  (cytosol)
   Genes: WP_007053267.1 or HMPREF1312_RS03135
   MetaNetX MNXR70065

42. ribonucleoside-triphosphate reductase (ATP) (RNTR1), EC 1.17.4.2
   ATP + Reduced thioredoxin → dATP + H2O + Oxidized thioredoxin  (cytosol)
   Genes: HMPREF1312_RS00325
   KEGG R02014; MetaNetX MNXR104070

43. ribonucleoside-triphosphate reductase (GTP) (RNTR2), EC 1.17.4.2
   GTP + Reduced thioredoxin → dGTP + H2O + Oxidized thioredoxin  (cytosol)
   Genes: HMPREF1312_RS00325
   KEGG R02020; MetaNetX MNXR104073

44. Nucleoside triphosphate tripolyhydrolase (NTPTP1), EC 3.1.5.1
   dGTP + H2O → Deoxyguanosine + triphosphate(5-)  (cytosol)
   Genes: WP_010081114.1
   MetaNetX MNXR69563

45. adenylate kinase (Inorganic triphosphate) (ADK2), EC 2.7.4.3
   AMP + triphosphate(5-) ⇌ ADP + Diphosphate  (cytosol)
   Genes: HMPREF1312_RS05460 or WP_007053046.1
   MetaNetX MNXR480

46. Sulfate Adenylyltransferase (SADT), EC 2.7.7.4
   ATP + H+ + sulfate → 5-adenylyl sulfate(2-) + Diphosphate  (cytosol)
   Genes: 1161743.3.399_11.peg or 1161743.3.400_11.peg or 1161743.3.402_4.peg
   KEGG R00529; MetaNetX MNXR104240

47. Thymidylate Synthase (TMDS), EC 2.1.1.45
   dUMP + 5,10-Methylenetetrahydrofolate → 7,8-Dihydrofolate + dTMP  (cytosol)
   Genes: 1161743.3.1625_20.peg
   KEGG R02101; MetaNetX MNXR104889

48. DTMP Kinase (DTMPK), EC 2.7.4.12, 2.7.4.13, 2.7.4.9
   ATP + dTMP → ADP + dTDP  (cytosol)
   Genes: HMPREF1312_RS05750 or WP_007055528.1
   Rhea 13520; KEGG R02094; MetaNetX MNXR97804

49. UMP Kinase (UMPK), EC 2.7.4.14, 2.7.4.22, 2.7.4.4
   ATP + UMP ⇌ ADP + UDP  (cytosol)
   Genes: (WP_007053046.1 or HMPREF1312_RS05460) or (WP_007053267.1 or HMPREF1312_RS03135)
   KEGG R00158; MetaNetX MNXR105118

50. CTP Synthase (NH3) (CTPS1), EC 6.3.4.2
   ATP + Ammonium + UTP → ADP + CTP + 2 H+ + phosphate  (cytosol)
   Genes: HMPREF1312_RS00550 or (WP_007053609.1 or HMPREF1312_RS08485)
   Rhea 16600; KEGG R00571; MetaNetX MNXR96944

51. dCTP deaminase (DCTPD2), EC 3.5.4.13
   CTP + H2O + H+ → Ammonium + UTP  (cytosol)
   Genes: WP_007051821.1
   MetaNetX MNXR82167

52. ribonucleoside-triphosphate reductase (UTP) (RNTR4), EC 1.17.4.2
   Reduced thioredoxin + UTP → dUTP + H2O + Oxidized thioredoxin  (cytosol)
   Genes: HMPREF1312_RS00325
   KEGG R02023; MetaNetX MNXR104079

53. Uridine triphosphate:AMP phosphotransferase (UTPATPT), EC 2.7.4.10
   AMP + UTP ⇌ ADP + UDP  (cytosol)
   Genes: 1161743.3.1031_17.peg
   MetaNetX MNXR73615

54. ribonucleoside-triphosphate reductase (CTP) (RNTR3), EC 1.17.4.2
   CTP + Reduced thioredoxin → dCTP + H2O + Oxidized thioredoxin  (cytosol)
   Genes: HMPREF1312_RS00325
   KEGG R02022; MetaNetX MNXR104076

55. dCTP deaminase (DCTPD), EC 3.5.4.13
   dCTP + H2O + H+ → dUTP + Ammonium  (cytosol)
   Genes: WP_007051821.1
   Rhea 22683; KEGG R02325; MetaNetX MNXR97201

Genes: HMPREF1312_RS0111015, 1161743.3.1031_17.peg, HMPREF1312_RS05460, WP_007053046.1, HMPREF1312_RS09120, HMPREF1312_RS09650, WP_007054770.1, HMPREF1312_RS01555, WP_007055464.1, WP_007052600.1, HMPREF1312_RS01510, HMPREF1312_RS04915, WP_007057255.1, HMPREF1312_RS01535, WP_007051922.1, WP_007056551.1, WP_007056273.1, HMPREF1312_RS04300, 1161743.3.247.peg, HMPREF1312_RS00550, WP_007053609.1, HMPREF1312_RS08485, HMPREF1312_RS06780, WP_007051821.1, HMPREF1312_RS03135, WP_007053267.1, HMPREF1312_RS05750, WP_007055528.1, 1161743.3.2133_17.peg, HMPREF1312_RS00395, HMPREF1312_RS09660, HMPREF1312_RS03300, 1161743.3.803_20.peg, 1161743.3.804_19.peg, HMPREF1312_RS02865, WP_010081114.1, HMPREF1312_RS08730, HMPREF1312_RS08720, HMPREF1312_RS08725, HMPREF1312_RS00325, 1161743.3.399_11.peg, 1161743.3.400_11.peg, 1161743.3.402_4.peg, 1161743.3.1625_20.peg, HMPREF1312_RS01050, WP_007052762.1